A KEGG organism pathway
Organism: Trichosporon asahii var. asahii (Eukaryotes > Fungi > Basidiomycetes > Tremellomycetes) (part 1 of 2)
Derived from the reference map by orthology, which does not show that the pathway is active here.

[Reaction sequence 1]
(1) beta-D-Glucose 6-phosphate <=> D-Glucono-1,5-lactone 6-phosphate. beta-D-Glucose 6-phosphate + NADP+ <=> D-Glucono-1,5-lactone 6-phosphate + NADPH + H+ (R02736, EC 1.1.1.363, 1.1.1.49). Catalysed by glucose-6-phosphate 1-dehydrogenase: A1Q1_07871. Alternatively: beta-D-Glucose 6-phosphate + NAD+ <=> D-Glucono-1,5-lactone 6-phosphate + NADH + H+ (R10907, EC 1.1.1.363). Catalysed by glucose-6-phosphate 1-dehydrogenase: A1Q1_07871.
(2) D-Glucono-1,5-lactone 6-phosphate <=> 6-Phospho-D-gluconate. D-Glucono-1,5-lactone 6-phosphate + H2O <=> 6-Phospho-D-gluconate (R02035, EC 3.1.1.31). Catalysed by 6-phosphogluconolactonase: A1Q1_01979, A1Q1_07879.
(3) 6-Phospho-D-gluconate <=> D-Ribulose 5-phosphate. 6-Phospho-D-gluconate + NADP+ <=> D-Ribulose 5-phosphate + CO2 + NADPH + H+ (R01528, EC 1.1.1.44). Catalysed by 6-phosphogluconate dehydrogenase: A1Q1_04933. Alternatively: 6-Phospho-D-gluconate + NAD+ <=> D-Ribulose 5-phosphate + CO2 + NADH + H+ (R10221, EC 1.1.1.343). Catalysed by 6-phosphogluconate dehydrogenase: A1Q1_04933.
(4) D-Ribulose 5-phosphate <=> D-Xylulose 5-phosphate (R01529, EC 5.1.3.1). Catalysed by ribulose-phosphate 3-epimerase: A1Q1_06891.
(5) From the product of step 3: D-Ribulose 5-phosphate <=> D-Ribose 5-phosphate. D-Ribose 5-phosphate <=> D-Ribulose 5-phosphate (R01056, EC 5.3.1.6). Catalysed by ribose 5-phosphate isomerase A: A1Q1_01349; ribose 5-phosphate isomerase B: A1Q1_01008.
(6) D-Ribose 5-phosphate + D-Xylulose 5-phosphate <=> Sedoheptulose 7-phosphate + D-Glyceraldehyde 3-phosphate. Sedoheptulose 7-phosphate + D-Glyceraldehyde 3-phosphate <=> D-Ribose 5-phosphate + D-Xylulose 5-phosphate (R01641, EC 2.2.1.1). Catalysed by transketolase: A1Q1_02710.
(7) Sedoheptulose 7-phosphate + D-Glyceraldehyde 3-phosphate <=> D-Erythrose 4-phosphate + D-Fructose 6-phosphate (R08575, EC 2.2.1.2). Catalysed by transaldolase: A1Q1_07909.
(8) D-Erythrose 4-phosphate + D-Xylulose 5-phosphate <=> D-Fructose 6-phosphate + D-Glyceraldehyde 3-phosphate. D-Fructose 6-phosphate + D-Glyceraldehyde 3-phosphate <=> D-Erythrose 4-phosphate + D-Xylulose 5-phosphate (R01067, EC 2.2.1.1). Catalysed by transketolase: A1Q1_02710.
(9) D-Fructose 6-phosphate <=> alpha-D-Glucose 6-phosphate. alpha-D-Glucose 6-phosphate <=> D-Fructose 6-phosphate (R13199, EC 5.3.1.9). Catalysed by glucose-6-phosphate isomerase: A1Q1_08228.
(10) alpha-D-Glucose 6-phosphate <=> beta-D-Glucose 6-phosphate (R02739, EC 5.1.3.15, 5.3.1.9). Catalysed by glucose-6-phosphate 1-epimerase: A1Q1_04932; glucose-6-phosphate isomerase: A1Q1_08228.

[Reaction sequence 2]
(1) Sulfate <=> Adenylyl sulfate. ATP + Sulfate <=> Diphosphate + Adenylyl sulfate (R00529, EC 2.7.7.4). Catalysed by sulfate adenylyltransferase: A1Q1_02920.
(2) Adenylyl sulfate <=> 3'-Phosphoadenylyl sulfate. ATP + Adenylyl sulfate <=> ADP + 3'-Phosphoadenylyl sulfate (R00509, EC 2.7.1.25). Catalysed by adenylylsulfate kinase: A1Q1_04444.
(3) 3'-Phosphoadenylyl sulfate <=> Sulfite. Thioredoxin + 3'-Phosphoadenylyl sulfate <=> Thioredoxin disulfide + Sulfite + Adenosine 3',5'-bisphosphate (R02021, EC 1.8.4.8). Catalysed by phosphoadenosine phosphosulfate reductase: A1Q1_05730.
(4) Sulfite <=> Hydrogen sulfide. Hydrogen sulfide + 3 NADP+ + 3 H2O <=> Sulfite + 3 NADPH + 3 H+ (R00858, EC 1.8.1.2). Catalysed by sulfite reductase (NADPH) flavoprotein alpha-component: A1Q1_06289; sulfite reductase (NADPH) hemoprotein beta-component: A1Q1_03445.

[Reaction sequence 3 (genes listed for only part of it)]
(1) CO2 + D-Ribulose 1,5-bisphosphate <=> 3-Phospho-D-glycerate. Reaction R00024. No gene is listed for this step.
(2) 3-Phospho-D-glycerate <=> 3-Phospho-D-glyceroyl phosphate. ATP + 3-Phospho-D-glycerate <=> ADP + 3-Phospho-D-glyceroyl phosphate (R01512, EC 2.7.2.3). Catalysed by phosphoglycerate kinase: A1Q1_02013.
(3) 3-Phospho-D-glyceroyl phosphate <=> D-Glyceraldehyde 3-phosphate. D-Glyceraldehyde 3-phosphate + Orthophosphate + NAD+ <=> 3-Phospho-D-glyceroyl phosphate + NADH + H+ (R01061, EC 1.2.1.12). Catalysed by glyceraldehyde 3-phosphate dehydrogenase (phosphorylating): A1Q1_04479, A1Q1_05893.
(4) D-Glyceraldehyde 3-phosphate <=> Glycerone phosphate (R01015, EC 5.3.1.1). Catalysed by triosephosphate isomerase (TIM): A1Q1_06712.
(5) D-Glyceraldehyde 3-phosphate + Glycerone phosphate <=> D-Fructose 1,6-bisphosphate. D-Fructose 1,6-bisphosphate <=> Glycerone phosphate + D-Glyceraldehyde 3-phosphate (R01068, EC 4.1.2.13). Catalysed by fructose-bisphosphate aldolase, class II: A1Q1_01007, A1Q1_05058.
(6) D-Fructose 1,6-bisphosphate <=> D-Fructose 6-phosphate. D-Fructose 1,6-bisphosphate + H2O <=> D-Fructose 6-phosphate + Orthophosphate (R00762, EC 3.1.3.11). Catalysed by fructose-1,6-bisphosphatase I: A1Q1_05193.
(7) D-Fructose 6-phosphate + D-Glyceraldehyde 3-phosphate <=> D-Erythrose 4-phosphate + D-Xylulose 5-phosphate. Reaction R01067 (A1Q1_02710), as in step 8 of reaction sequence 1.
(8) D-Erythrose 4-phosphate + Glycerone phosphate <=> Sedoheptulose 1,7-bisphosphate. Sedoheptulose 1,7-bisphosphate <=> Glycerone phosphate + D-Erythrose 4-phosphate (R01829, EC 4.1.2.13). Catalysed by fructose-bisphosphate aldolase, class II: A1Q1_01007, A1Q1_05058.
(9) From the product of step 7: D-Erythrose 4-phosphate + D-Fructose 6-phosphate <=> Sedoheptulose 7-phosphate + D-Glyceraldehyde 3-phosphate. Reaction R08575 (A1Q1_07909), as in step 7 of reaction sequence 1.
(10) From the product of step 8: Sedoheptulose 1,7-bisphosphate <=> Sedoheptulose 7-phosphate. Reaction R01845. No gene is listed for this step.
(11) Sedoheptulose 7-phosphate + D-Glyceraldehyde 3-phosphate <=> D-Ribose 5-phosphate + D-Xylulose 5-phosphate. Reaction R01641 (A1Q1_02710), as in step 6 of reaction sequence 1.
(12) D-Ribose 5-phosphate <=> D-Ribulose 5-phosphate. Reaction R01056 (A1Q1_01349, A1Q1_01008), as in step 5 of reaction sequence 1.
(13) From the product of step 11: D-Xylulose 5-phosphate <=> D-Ribulose 5-phosphate. Reaction R01529 (A1Q1_06891), as in step 4 of reaction sequence 1.
(14) D-Ribulose 5-phosphate <=> D-Ribulose 1,5-bisphosphate. Reaction R01523. No gene is listed for this step.

[Reaction sequence 4 (genes listed for only part of it)]
(1) Phosphoenolpyruvate <=> Oxaloacetate. Reaction R00345. No gene is listed for this step.
(2) Oxaloacetate <=> L-Aspartate. L-Aspartate + 2-Oxoglutarate <=> Oxaloacetate + L-Glutamate (R00355, EC 2.6.1.1). Catalysed by aspartate aminotransferase, mitochondrial: A1Q1_00298, A1Q1_02792.
(3) L-Aspartate <=> Oxaloacetate. Reaction R00355 (A1Q1_00298, A1Q1_02792), as in step 2 of reaction sequence 4.
(4) Oxaloacetate <=> Phosphoenolpyruvate. ATP + Oxaloacetate <=> ADP + Phosphoenolpyruvate + CO2 (R00341, EC 4.1.1.49). Catalysed by phosphoenolpyruvate carboxykinase (ATP): A1Q1_02831.

[Reaction sequence 5 (genes listed for only part of it)]
(1) D-Galacturonate <=> L-Galactonate. L-Galactonate + NADP+ <=> D-Galacturonate + NADPH + H+ (R07676, EC 1.1.1.-). Catalysed by D-galacturonate reductase: A1Q1_06298. Alternatively: L-Galactonate + NAD+ <=> D-Galacturonate + NADH + H+ (R10565, EC 1.1.1.-). Catalysed by D-galacturonate reductase: A1Q1_06298.
(2) L-Galactonate <=> 2-Dehydro-3-deoxy-L-galactonate. L-Galactonate <=> 2-Dehydro-3-deoxy-L-galactonate + H2O (R10532, EC 4.2.1.146). Catalysed by L-galactonate dehydratase: A1Q1_01111.
(3) 2-Dehydro-3-deoxy-L-galactonate <=> L-Glyceraldehyde. Reaction R10550. No gene is listed for this step.
(4) L-Glyceraldehyde <=> Glycerol. L-Glyceraldehyde + NADPH + H+ <=> Glycerol + NADP+ (R10563, EC 1.1.1.372). Catalysed by L-glyceraldehyde reductase: A1Q1_07976.

[Further reactions]
* Acetyl-CoA <=> Malonyl-CoA. ATP + Acetyl-CoA + HCO3- <=> ADP + Orthophosphate + Malonyl-CoA (R00742, EC 6.4.1.2). Catalysed by acetyl-CoA carboxylase / biotin carboxylase 1: A1Q1_05833.
* 3-Hydroxypropionyl-CoA <=> Propenoyl-CoA. 3-Hydroxypropionyl-CoA <=> Propenoyl-CoA + H2O (R03045, EC 4.2.1.17). Catalysed by enoyl-CoA hydratase: A1Q1_02505.
* Succinate <=> Fumarate. Quinone + Succinate <=> Hydroquinone + Fumarate (R02164, EC 1.3.5.1). Catalysed by succinate dehydrogenase (ubiquinone) flavoprotein subunit: A1Q1_08198; succinate dehydrogenase (ubiquinone) iron-sulfur subunit: A1Q1_07510; succinate dehydrogenase (ubiquinone) cytochrome b560 subunit: A1Q1_00748; succinate dehydrogenase (ubiquinone) membrane anchor subunit: A1Q1_05032.
* Fumarate <=> (S)-Malate. (S)-Malate <=> Fumarate + H2O (R01082, EC 4.2.1.2). Catalysed by fumarate hydratase, class II: A1Q1_05521.
* Crotonoyl-CoA <=> (S)-3-Hydroxybutanoyl-CoA. (S)-3-Hydroxybutanoyl-CoA <=> Crotonoyl-CoA + H2O (R03026, EC 4.2.1.17). Catalysed by enoyl-CoA hydratase: A1Q1_02505.
* (S)-3-Hydroxybutanoyl-CoA <=> Acetoacetyl-CoA. (S)-3-Hydroxybutanoyl-CoA + NAD+ <=> Acetoacetyl-CoA + NADH + H+ (R01975, EC 1.1.1.35). Catalysed by 3-hydroxyacyl-CoA dehydrogenase: A1Q1_00338, A1Q1_03023, A1Q1_06701.
* Acetoacetyl-CoA <=> Acetyl-CoA. 2 Acetyl-CoA <=> CoA + Acetoacetyl-CoA (R00238, EC 2.3.1.9). Catalysed by acetyl-CoA C-acetyltransferase: A1Q1_05989.
* Pyruvate <=> Oxaloacetate. ATP + Pyruvate + HCO3- <=> ADP + Orthophosphate + Oxaloacetate (R00344, EC 6.4.1.1). Catalysed by pyruvate carboxylase: A1Q1_05197.
* Oxaloacetate <=> (S)-Malate. (S)-Malate + NAD+ <=> Oxaloacetate + NADH + H+ (R00342, EC 1.1.1.37). Catalysed by malate dehydrogenase: A1Q1_00830, A1Q1_02276.
* 2-Oxoglutarate <=> Isocitrate. Isocitrate + NADP+ <=> 2-Oxoglutarate + CO2 + NADPH + H+ (R00267, EC 1.1.1.42). Catalysed by isocitrate dehydrogenase: A1Q1_07008.
* Isocitrate <=> cis-Aconitate. Isocitrate <=> cis-Aconitate + H2O (R01900, EC 4.2.1.3). Catalysed by aconitate hydratase: A1Q1_02221.
* cis-Aconitate <=> Citrate. Citrate <=> cis-Aconitate + H2O (R01325, EC 4.2.1.3). Catalysed by aconitate hydratase: A1Q1_02221.
* Citrate <=> Acetyl-CoA. ATP + Citrate + CoA <=> ADP + Orthophosphate + Acetyl-CoA + Oxaloacetate (R00352, EC 2.3.3.8). Catalysed by ATP citrate (pro-S)-lyase: A1Q1_06527.
* 2-Oxoglutarate + Acetyl-CoA <=> (R)-2-Hydroxybutane-1,2,4-tricarboxylate. Acetyl-CoA + H2O + 2-Oxoglutarate <=> (R)-2-Hydroxybutane-1,2,4-tricarboxylate + CoA (R00271, EC 2.3.3.14). Catalysed by homocitrate synthase: A1Q1_00939.
* (R)-2-Hydroxybutane-1,2,4-tricarboxylate <=> (Z)-But-1-ene-1,2,4-tricarboxylate. (R)-2-Hydroxybutane-1,2,4-tricarboxylate <=> (Z)-But-1-ene-1,2,4-tricarboxylate + H2O (R03444, EC 4.2.1.-). Catalysed by homoaconitase: A1Q1_04528.
* (Z)-But-1-ene-1,2,4-tricarboxylate <=> Homoisocitrate. Homoisocitrate <=> (Z)-But-1-ene-1,2,4-tricarboxylate + H2O (R04371, EC 4.2.1.36). Catalysed by homoaconitate hydratase: A1Q1_04925.
* Homoisocitrate <=> 2-Oxoadipate. Homoisocitrate + NAD+ <=> 2-Oxoadipate + CO2 + NADH + H+ (R01934, EC 1.1.1.87). Catalysed by homoisocitrate dehydrogenase: A1Q1_01965.
* Oxaloacetate + Acetyl-CoA <=> Citrate. Citrate + CoA <=> Acetyl-CoA + H2O + Oxaloacetate (R00351, EC 2.3.3.1). Catalysed by citrate synthase: A1Q1_05722.
* Isocitrate <=> Oxalosuccinate. Isocitrate + NADP+ <=> Oxalosuccinate + NADPH + H+ (R01899, EC 1.1.1.42). Catalysed by isocitrate dehydrogenase: A1Q1_07008.
* Oxalosuccinate <=> 2-Oxoglutarate. Oxalosuccinate <=> 2-Oxoglutarate + CO2 (R00268, EC 1.1.1.42). Catalysed by isocitrate dehydrogenase: A1Q1_07008.
* 2-Oxoglutarate <=> L-Glutamate. L-Glutamate + NADP+ + H2O <=> 2-Oxoglutarate + Ammonia + NADPH + H+ (R00248, EC 1.4.1.4). Catalysed by glutamate dehydrogenase (NADP+): A1Q1_04576.
* 5-Oxopentanoate <=> Glutarate. 5-Oxopentanoate + NAD+ + H2O <=> Glutarate + NADH + H+ (R02401, EC 1.2.1.20). Catalysed by succinate-semialdehyde dehydrogenase / glutarate-semialdehyde dehydrogenase: A1Q1_04834, A1Q1_06920.
* Glutaryl-CoA <=> Crotonoyl-CoA. Glutaryl-CoA + Electron-transferring flavoprotein <=> Crotonoyl-CoA + Reduced electron-transferring flavoprotein + CO2 (R02488, EC 1.3.8.6). Catalysed by glutaryl-CoA dehydrogenase: A1Q1_06352, A1Q1_07372.
* Glycine <=> L-Serine. 5,10-Methylenetetrahydrofolate + Glycine + H2O <=> Tetrahydrofolate + L-Serine (R00945, EC 2.1.2.1). Catalysed by glycine hydroxymethyltransferase: A1Q1_05909.
* L-Serine <=> Hydroxypyruvate. L-Serine + Glyoxylate <=> Hydroxypyruvate + Glycine (R00588, EC 2.6.1.45). Catalysed by alanine-glyoxylate transaminase / serine-glyoxylate transaminase / serine-pyruvate transaminase: A1Q1_00925.
* 2-Phospho-D-glycerate <=> Phosphoenolpyruvate. 2-Phospho-D-glycerate <=> Phosphoenolpyruvate + H2O (R00658, EC 4.2.1.11). Catalysed by enolase 1/2/3: A1Q1_02686.
* 5-Carboxy-2-pentenoyl-CoA <=> (3S)-3-Hydroxyadipyl-CoA. 5-Carboxy-2-pentenoyl-CoA + H2O <=> (3S)-3-Hydroxyadipyl-CoA (R06942, EC 4.2.1.17). Catalysed by enoyl-CoA hydratase: A1Q1_02505.
* (3S)-3-Hydroxyadipyl-CoA <=> 3-Oxoadipyl-CoA. (3S)-3-Hydroxyadipyl-CoA + NAD+ <=> 3-Oxoadipyl-CoA + NADH + H+ (R06941, EC 1.1.1.157, 1.1.1.35). Catalysed by 3-hydroxyacyl-CoA dehydrogenase: A1Q1_00338, A1Q1_03023, A1Q1_06701; 3-hydroxybutyryl-CoA dehydrogenase: A1Q1_03519.
* Pyruvate <=> L-Alanine. L-Alanine + 2-Oxoglutarate <=> Pyruvate + L-Glutamate (R00258, EC 2.6.1.2). Catalysed by alanine transaminase: A1Q1_00973, A1Q1_07809.
* Acetate <=> Acetyl phosphate. ATP + Acetate <=> ADP + Acetyl phosphate (R00315, EC 2.7.2.1). Catalysed by acetate kinase: A1Q1_02300.
* Acetate <=> Acetyl-CoA. ATP + Acetate + CoA <=> AMP + Diphosphate + Acetyl-CoA (R00235, EC 6.2.1.1). Catalysed by acetyl-CoA synthetase: A1Q1_04671.
* Formate + Tetrahydrofolate <=> 10-Formyltetrahydrofolate. Tetrahydrofolate + Formate + ATP <=> ADP + Orthophosphate + 10-Formyltetrahydrofolate (R00943, EC 6.3.4.3). Catalysed by methylenetetrahydrofolate dehydrogenase (NADP+) / methenyltetrahydrofolate cyclohydrolase / formyltetrahydrofolate synthetase: A1Q1_07904.
* 10-Formyltetrahydrofolate <=> 5,10-Methenyltetrahydrofolate. 5,10-Methenyltetrahydrofolate + H2O <=> 10-Formyltetrahydrofolate + H+ (R01655, EC 3.5.4.9). Catalysed by methylenetetrahydrofolate dehydrogenase (NADP+) / methenyltetrahydrofolate cyclohydrolase / formyltetrahydrofolate synthetase: A1Q1_07904.
* 5,10-Methenyltetrahydrofolate <=> 5,10-Methylenetetrahydrofolate. 5,10-Methylenetetrahydrofolate + NADP+ <=> 5,10-Methenyltetrahydrofolate + NADPH (R01220, EC 1.5.1.5). Catalysed by methylenetetrahydrofolate dehydrogenase (NADP+) / methenyltetrahydrofolate cyclohydrolase / formyltetrahydrofolate synthetase: A1Q1_07904.
* (2R)-3-Sulfolactate <=> 3-Sulfopyruvate. (2R)-3-Sulfolactate + NAD+ <=> 3-Sulfopyruvate + NADH + H+ (R07136, EC 1.1.1.37). Catalysed by malate dehydrogenase: A1Q1_00830, A1Q1_02276.
* D-Galactonate <=> 2-Dehydro-3-deoxy-D-galactonate. D-Galactonate <=> 2-Dehydro-3-deoxy-D-galactonate + H2O (R03033, EC 4.2.1.6). Catalysed by galactonate dehydratase: A1Q1_05377.
* 4-Phospho-L-aspartate <=> L-Aspartate 4-semialdehyde. L-Aspartate 4-semialdehyde + Orthophosphate + NADP+ <=> 4-Phospho-L-aspartate + NADPH + H+ (R02291, EC 1.2.1.11). Catalysed by aspartate-semialdehyde dehydrogenase: A1Q1_06952.
* 3-Oxopropanoate <=> Acetyl-CoA. 3-Oxopropanoate + CoA + NAD+ <=> Acetyl-CoA + CO2 + NADH + H+ (R00705, EC 1.2.1.18, 1.2.1.27). Catalysed by malonate-semialdehyde dehydrogenase (acetylating) / methylmalonate-semialdehyde dehydrogenase: A1Q1_02566.
* 3-Oxopropanoate <=> Acetyl-CoA. 3-Oxopropanoate + CoA + NADP+ <=> Acetyl-CoA + CO2 + NADPH + H+ (R00706, EC 1.2.1.18). Catalysed by malonate-semialdehyde dehydrogenase (acetylating) / methylmalonate-semialdehyde dehydrogenase: A1Q1_02566.
* Glycerone <=> Glycerone phosphate. ATP + Glycerone <=> ADP + Glycerone phosphate (R01011, EC 2.7.1.29). Catalysed by triose/dihydroxyacetone kinase / FAD-AMP lyase (cyclizing): A1Q1_00056, A1Q1_01002.
* D-Fructose 6-phosphate <=> D-Fructose 1,6-bisphosphate. ATP + D-Fructose 6-phosphate <=> ADP + D-Fructose 1,6-bisphosphate (R00756, EC 2.7.1.11). Catalysed by 6-phosphofructokinase 1: A1Q1_05826.
* (S)-Malate <=> Pyruvate + CO2. (S)-Malate + NADP+ <=> Pyruvate + CO2 + NADPH + H+ (R00216, EC 1.1.1.40). Catalysed by malate dehydrogenase (oxaloacetate-decarboxylating)(NADP+): A1Q1_03496.
* Catechol <=> cis,cis-Muconate. Catechol + Oxygen <=> cis,cis-Muconate (R00817, EC 1.13.11.1). Catalysed by catechol 1,2-dioxygenase: A1Q1_06756.
* Acetaldehyde <=> Acetate. Acetaldehyde + NAD+ + H2O <=> Acetate + NADH + H+ (R00710, EC 1.2.1.3). Catalysed by aldehyde dehydrogenase (NAD+): A1Q1_00150, A1Q1_02261, A1Q1_02790, A1Q1_04064, A1Q1_04200, A1Q1_04835, A1Q1_05461; aldehyde dehydrogenase family 7 member A1: A1Q1_08027.
* Succinate <=> Succinyl-CoA. ITP + Succinate + CoA <=> IDP + Orthophosphate + Succinyl-CoA (R00727, EC 6.2.1.4). Catalysed by succinyl-CoA synthetase alpha subunit: A1Q1_00225, A1Q1_01718; succinyl-CoA synthetase beta subunit: A1Q1_01065.
* Fumarate + Acetoacetate <=> 4-Fumarylacetoacetate. Acetoacetate + Fumarate <=> 4-Fumarylacetoacetate + H2O (R01364, EC 3.7.1.2). Catalysed by fumarylacetoacetase: A1Q1_06334.
* (S)-Malate <=> Glyoxylate. (S)-Malate + CoA <=> Acetyl-CoA + H2O + Glyoxylate (R00472, EC 2.3.3.9). Catalysed by malate synthase: A1Q1_05682.
* Pyruvate <=> Phosphoenolpyruvate. ATP + Pyruvate <=> ADP + Phosphoenolpyruvate (R00200, EC 2.7.1.40). Catalysed by pyruvate kinase: A1Q1_04564.
* Pyruvate <=> Acetyl-CoA. Pyruvate + CoA + NAD+ <=> Acetyl-CoA + CO2 + NADH + H+ (R00209, EC 1.2.1.104). Catalysed by pyruvate dehydrogenase E1 component subunit alpha: A1Q1_01291; pyruvate dehydrogenase E1 component subunit beta: A1Q1_02648; dihydrolipoyl dehydrogenase: A1Q1_08097.
* Pyruvate + Succinate semialdehyde <=> 2,4-Dihydroxyhept-2-enedioate. Succinate semialdehyde + Pyruvate <=> 2,4-Dihydroxyhept-2-enedioate (R01647, EC 4.1.2.52). Catalysed by 4-hydroxy-2-oxoheptanedioate aldolase: A1Q1_07547.
* Succinate semialdehyde <=> Succinate. Succinate semialdehyde + NAD+ + H2O <=> Succinate + NADH + H+ (R00713, EC 1.2.1.16). Catalysed by succinate-semialdehyde dehydrogenase / glutarate-semialdehyde dehydrogenase: A1Q1_04834, A1Q1_06920.
* Succinate semialdehyde <=> Succinate. Succinate semialdehyde + NADP+ + H2O <=> Succinate + NADPH + H+ (R00714, EC 1.2.1.16, 1.2.1.79). Catalysed by succinate-semialdehyde dehydrogenase / glutarate-semialdehyde dehydrogenase: A1Q1_04834, A1Q1_06920.
* (S)-3-Hydroxybutanoyl-CoA <=> Acetoacetyl-CoA. (S)-3-Hydroxybutanoyl-CoA + NADP+ <=> Acetoacetyl-CoA + NADPH + H+ (R01976, EC 1.1.1.157). Catalysed by 3-hydroxybutyryl-CoA dehydrogenase: A1Q1_03519.
* 4-Methylcatechol <=> 3-Methyl-cis,cis-hexadienedioate. 4-Methylcatechol + Oxygen <=> 3-Methyl-cis,cis-hexadienedioate (R05299, EC 1.13.11.1). Catalysed by catechol 1,2-dioxygenase: A1Q1_06756.
* L-Glutamate <=> L-Glutamine. 2 L-Glutamate + NAD+ <=> L-Glutamine + 2-Oxoglutarate + NADH + H+ (R00093, EC 1.4.1.14). Catalysed by glutamate synthase (NADH): A1Q1_06977.
* L-Glutamate <=> 2-Oxoglutarate. L-Glutamate + NAD+ + H2O <=> 2-Oxoglutarate + Ammonia + NADH + H+ (R00243, EC 1.4.1.2). Catalysed by glutamate dehydrogenase: A1Q1_08129.
* 2-Oxoglutarate <=> Succinyl-CoA. 2-Oxoglutarate + CoA + NAD+ <=> Succinyl-CoA + CO2 + NADH + H+ (R08549, EC 1.2.1.105). Catalysed by 2-oxoglutarate dehydrogenase E1 component: A1Q1_03926; dihydrolipoyl dehydrogenase: A1Q1_08097; 2-oxoglutarate dehydrogenase E2 component (dihydrolipoamide succinyltransferase): A1Q1_05138.
* L-Glutamate <=> 4-Aminobutanoate. L-Glutamate <=> 4-Aminobutanoate + CO2 (R00261, EC 4.1.1.15). Catalysed by glutamate decarboxylase: A1Q1_00334.
* 4-Aminobutanoate <=> Succinate semialdehyde. 4-Aminobutanoate + 2-Oxoglutarate <=> Succinate semialdehyde + L-Glutamate (R01648, EC 2.6.1.19). Catalysed by 4-aminobutyrate aminotransferase: A1Q1_04094; 4-aminobutyrate aminotransferase / (S)-3-amino-2-methylpropionate transaminase: A1Q1_08280.

The pathway described above: Microbial metabolism in diverse environments - Trichosporon asahii var. asahii
KEGG pathway tasa01120
Class: Pathway map
